Nitrogen metabolism in Corynebacterium efficiens YS 314
Subsystem of EMBL GEMs Corynebacterium efficiens YS 314, a genome-scale metabolic model of Corynebacterium efficiens YS 314. It holds 3 reactions and 2 genes.
The model file names no subsystems; reactions are grouped by the subsystem or pathway that their identifiers have in BiGG, VMH, KEGG or MetaCyc, so a group may be only a fragment of its pathway.

1. Carboxylic acid dissociation
   CO2 + H2O <=> Carbonic acid  (cytosol)
   Genes: WP_006769111.1

2. Nitric oxide dioxygenase, EC 1.14.12.17
   Nicotinamide adenine dinucleotide - reduced + 2 Nitric oxide + 2 O2 => H+ + Nicotinamide adenine dinucleotide + 2 Nitrate  (cytosol)
   Genes: WP_006768975.1

3. Nitric oxide dioxygenase, EC 1.14.12.17
   Nicotinamide adenine dinucleotide phosphate - reduced + 2 Nitric oxide + 2 O2 => H+ + Nicotinamide adenine dinucleotide phosphate + 2 Nitrate  (cytosol)
   Genes: WP_006768975.1

Genes: WP_006769111.1, WP_006768975.1